A KEGG organism pathway
Organism: Bacillus cereus Q1 (Prokaryotes > Bacteria > Bacilli > Bacillus) (part 3 of 8)
Projected from a reference pathway through KEGG orthologs, so not all of it need apply to this organism.

Reaction sequence 21:
Step 4: (Z)-But-2-ene-1,2,3-tricarboxylate <=> (2S,3R)-3-Hydroxybutane-1,2,3-tricarboxylate. (2S,3R)-3-Hydroxybutane-1,2,3-tricarboxylate <=> (Z)-But-2-ene-1,2,3-tricarboxylate + H2O (R04425, EC 4.2.1.99). Catalysed by aconitate hydratase A / 2-methylisocitrate dehydratase: acnA.
Step 5: (2S,3R)-3-Hydroxybutane-1,2,3-tricarboxylate <=> Succinate. (2S,3R)-3-Hydroxybutane-1,2,3-tricarboxylate <=> Pyruvate + Succinate (R00409, EC 4.1.3.30). Catalysed by isocitrate/methylisocitrate lyase: aceA (BCQ_1192); methylisocitrate lyase: prpB (BCQ_2277).
Step 6: Succinate <=> Fumarate. Reaction R02164 (sdhA, sdhB, sdhC), as in step 8 of reaction sequence 2.
Step 7: Fumarate <=> (S)-Malate. Reaction R01082 (fumA, fumC), as in step 9 of reaction sequence 2.
Step 8: (S)-Malate <=> Oxaloacetate. Reaction R00342 (mdh), as in step 10 of reaction sequence 2. Alternatively: Reaction R00361 (mqo), as in step 10 of reaction sequence 2.

Reaction sequence 22:
Step 1: Phosphoenolpyruvate + D-Erythrose 4-phosphate <=> 2-Dehydro-3-deoxy-D-arabino-heptonate 7-phosphate. Phosphoenolpyruvate + D-Erythrose 4-phosphate + H2O <=> 2-Dehydro-3-deoxy-D-arabino-heptonate 7-phosphate + Orthophosphate (R01826, EC 2.5.1.54). Catalysed by 3-deoxy-7-phosphoheptulonate synthase / chorismate mutase: BCQ_2787.
Step 2: 2-Dehydro-3-deoxy-D-arabino-heptonate 7-phosphate <=> 3-Dehydroquinate. 2-Dehydro-3-deoxy-D-arabino-heptonate 7-phosphate <=> 3-Dehydroquinate + Orthophosphate (R03083, EC 4.2.3.4). Catalysed by 3-dehydroquinate synthase: aroB (BCQ_1586).
Step 3: 3-Dehydroquinate <=> 3-Dehydroshikimate. 3-Dehydroquinate <=> 3-Dehydroshikimate + H2O (R03084, EC 4.2.1.10). Catalysed by 3-dehydroquinate dehydratase II: aroQ (BCQ_3986).
Step 4: 3-Dehydroshikimate <=> Shikimate. Shikimate + NADP+ <=> 3-Dehydroshikimate + NADPH + H+ (R02413, EC 1.1.1.25). Catalysed by shikimate dehydrogenase: aroE (BCQ_4120).
Step 5: Shikimate <=> Shikimate 3-phosphate. ATP + Shikimate <=> ADP + Shikimate 3-phosphate (R02412, EC 2.7.1.71). Catalysed by shikimate kinase: aroK (BCQ_4019).
Step 6: Shikimate 3-phosphate <=> 5-O-(1-Carboxyvinyl)-3-phosphoshikimate. Phosphoenolpyruvate + Shikimate 3-phosphate <=> Orthophosphate + 5-O-(1-Carboxyvinyl)-3-phosphoshikimate (R03460, EC 2.5.1.19). Catalysed by 3-phosphoshikimate 1-carboxyvinyltransferase: aroA (BCQ_2783).
Step 7: 5-O-(1-Carboxyvinyl)-3-phosphoshikimate <=> Chorismate. 5-O-(1-Carboxyvinyl)-3-phosphoshikimate <=> Chorismate + Orthophosphate (R01714, EC 4.2.3.5). Catalysed by chorismate synthase: aroC (BCQ_1585), aroF (BCQ_2786).

Reaction sequence 23:
Step 1: D-Fructose 6-phosphate <=> D-Glucosamine 6-phosphate. L-Glutamine + D-Fructose 6-phosphate <=> L-Glutamate + D-Glucosamine 6-phosphate (R00768, EC 2.6.1.16). Catalysed by glutamine---fructose-6-phosphate transaminase (isomerizing): glmS (BCQ_0183).
Step 2: D-Glucosamine 6-phosphate <=> alpha-D-Glucosamine 1-phosphate. alpha-D-Glucosamine 1-phosphate <=> D-Glucosamine 6-phosphate (R02060, EC 5.4.2.10). Catalysed by phosphoglucosamine mutase: glmM (BCQ_0182).
Step 3: alpha-D-Glucosamine 1-phosphate <=> N-Acetyl-alpha-D-glucosamine 1-phosphate. Acetyl-CoA + alpha-D-Glucosamine 1-phosphate <=> CoA + N-Acetyl-alpha-D-glucosamine 1-phosphate (R05332, EC 2.3.1.157). Catalysed by bifunctional UDP-N-acetylglucosamine pyrophosphorylase / glucosamine-1-phosphate N-acetyltransferase: gcaD (BCQ_0056).
Step 4: N-Acetyl-alpha-D-glucosamine 1-phosphate <=> UDP-N-acetyl-alpha-D-glucosamine. UTP + N-Acetyl-alpha-D-glucosamine 1-phosphate <=> Diphosphate + UDP-N-acetyl-alpha-D-glucosamine (R00416, EC 2.7.7.23). Catalysed by bifunctional UDP-N-acetylglucosamine pyrophosphorylase / glucosamine-1-phosphate N-acetyltransferase: gcaD.
Step 5: UDP-N-acetyl-alpha-D-glucosamine <=> UDP-N-acetyl-3-(1-carboxyvinyl)-D-glucosamine. Phosphoenolpyruvate + UDP-N-acetyl-alpha-D-glucosamine <=> UDP-N-acetyl-3-(1-carboxyvinyl)-D-glucosamine + Orthophosphate (R00660, EC 2.5.1.7). Catalysed by UDP-N-acetylglucosamine 1-carboxyvinyltransferase: murA1 (BCQ_5127), murA2 (BCQ_5175).
Step 6: UDP-N-acetyl-3-(1-carboxyvinyl)-D-glucosamine <=> UDP-N-acetylmuramate. UDP-N-acetylmuramate + NAD+ <=> UDP-N-acetyl-3-(1-carboxyvinyl)-D-glucosamine + NADH + H+ (R03191, EC 1.3.1.98). Catalysed by UDP-N-acetylmuramate dehydrogenase: murB (BCQ_3695), murB (BCQ_4888). Alternatively: UDP-N-acetylmuramate + NADP+ <=> UDP-N-acetyl-3-(1-carboxyvinyl)-D-glucosamine + NADPH + H+ (R03192, EC 1.3.1.98). Catalysed by UDP-N-acetylmuramate dehydrogenase: murB.

Reaction sequence 24:
Step 1: Chorismate <=> Anthranilate. Chorismate + Ammonia <=> Anthranilate + Pyruvate + H2O (R00985, EC 4.1.3.27). Catalysed by anthranilate synthase component I: trpE (BCQ_1299); anthranilate synthase component II: pabA (BCQ_1300). Alternatively: Chorismate + L-Glutamine <=> Anthranilate + Pyruvate + L-Glutamate (R00986, EC 4.1.3.27). Catalysed by anthranilate synthase component I: trpE; anthranilate synthase component II: pabA.
Step 2: Anthranilate <=> N-(5-Phospho-D-ribosyl)anthranilate. N-(5-Phospho-D-ribosyl)anthranilate + Diphosphate <=> Anthranilate + 5-Phospho-alpha-D-ribose 1-diphosphate (R01073, EC 2.4.2.18). Catalysed by anthranilate phosphoribosyltransferase: trpD (BCQ_1301).
Step 3: N-(5-Phospho-D-ribosyl)anthranilate <=> 1-(2-Carboxyphenylamino)-1-deoxy-D-ribulose 5-phosphate (R03509, EC 5.3.1.24). Catalysed by phosphoribosylanthranilate isomerase: trpF (BCQ_1303).
Step 4: 1-(2-Carboxyphenylamino)-1-deoxy-D-ribulose 5-phosphate <=> Indoleglycerol phosphate. 1-(2-Carboxyphenylamino)-1-deoxy-D-ribulose 5-phosphate <=> Indoleglycerol phosphate + CO2 + H2O (R03508, EC 4.1.1.48). Catalysed by indole-3-glycerol phosphate synthase: trpC (BCQ_1302).
Step 5: Indoleglycerol phosphate <=> L-Tryptophan. L-Serine + Indoleglycerol phosphate <=> L-Tryptophan + D-Glyceraldehyde 3-phosphate + H2O (R02722, EC 4.2.1.20). Catalysed by tryptophan synthase alpha chain: trpA (BCQ_1305); tryptophan synthase beta chain: trpB (BCQ_1304).

Reaction sequence 25:
Step 1: L-Glutamate <=> N-Acetyl-L-glutamate. Acetyl-CoA + L-Glutamate <=> CoA + N-Acetyl-L-glutamate (R00259, EC 2.3.1.1). Catalysed by amino-acid N-acetyltransferase: BCQ_0917; glutamate N-acetyltransferase / amino-acid N-acetyltransferase: argJ (BCQ_3921).
Step 2: N-Acetyl-L-glutamate <=> N-Acetyl-L-glutamate 5-phosphate. ATP + N-Acetyl-L-glutamate <=> ADP + N-Acetyl-L-glutamate 5-phosphate (R02649, EC 2.7.2.8). Catalysed by acetylglutamate kinase: argB (BCQ_3920).
Step 3: N-Acetyl-L-glutamate 5-phosphate <=> N-Acetyl-L-glutamate 5-semialdehyde. N-Acetyl-L-glutamate 5-semialdehyde + Orthophosphate + NADP+ <=> N-Acetyl-L-glutamate 5-phosphate + NADPH + H+ (R03443, EC 1.2.1.38). Catalysed by N-acetyl-gamma-glutamyl-phosphate reductase: argC (BCQ_3922).
Step 4: N-Acetyl-L-glutamate 5-semialdehyde <=> N-Acetylornithine. N-Acetylornithine + 2-Oxoglutarate <=> N-Acetyl-L-glutamate 5-semialdehyde + L-Glutamate (R02283, EC 2.6.1.11). Catalysed by acetylornithine/N-succinyldiaminopimelate aminotransferase: argD (BCQ_2835), argD (BCQ_3919).
Step 5: N-Acetylornithine <=> L-Ornithine. N-Acetylornithine + H2O <=> Acetate + L-Ornithine (R00669, EC 3.5.1.16). Catalysed by acetylornithine deacetylase: argE (BCQ_2231). Alternatively: N-Acetylornithine + L-Glutamate <=> L-Ornithine + N-Acetyl-L-glutamate (R02282, EC 2.3.1.35). Catalysed by glutamate N-acetyltransferase / amino-acid N-acetyltransferase: argJ.

Reaction sequence 26:
Step 1: Acetyl-CoA + Oxaloacetate <=> Citrate. Reaction R00351 (mmgD, citZ), as in step 1 of reaction sequence 2.
Step 2: Citrate <=> cis-Aconitate. Reaction R01325 (acnA), as in step 2 of reaction sequence 2.
Step 3: cis-Aconitate <=> Isocitrate. Reaction R01900 (acnA), as in step 2 of reaction sequence 2.
Step 4: Isocitrate <=> Glyoxylate. Isocitrate <=> Succinate + Glyoxylate (R00479, EC 4.1.3.1). Catalysed by isocitrate/methylisocitrate lyase: aceA.
Step 5: Acetyl-CoA + Glyoxylate <=> (S)-Malate. (S)-Malate + CoA <=> Acetyl-CoA + H2O + Glyoxylate (R00472, EC 2.3.3.9). Catalysed by malate synthase: aceB (BCQ_1191).
Step 6: (S)-Malate <=> Oxaloacetate. Reaction R00342 (mdh), as in step 10 of reaction sequence 2.

Reaction sequence 27:
Step 1: L-Methionine <=> S-Adenosyl-L-methionine. Reaction R00177 (metK), as in step 1 of reaction sequence 7.
Step 2: S-Adenosyl-L-methionine <=> S-Adenosyl-L-homocysteine (R10404, EC 2.1.1.-). Catalysed by putative AdoMet-dependent methyltransferase: BCQ_2343, BCQ_4159.
Step 3: S-Adenosyl-L-homocysteine <=> S-Ribosyl-L-homocysteine. S-Adenosyl-L-homocysteine + H2O <=> S-Ribosyl-L-homocysteine + Adenine (R00194, EC 3.2.2.9). Catalysed by adenosylhomocysteine nucleosidase: pfs, mtnA.
Step 4: S-Ribosyl-L-homocysteine <=> L-Homocysteine. S-Ribosyl-L-homocysteine <=> (S)-4,5-Dihydroxypentane-2,3-dione + L-Homocysteine (R01291, EC 4.4.1.21). Catalysed by S-ribosylhomocysteine lyase: luxS (BCQ_4606).
Step 5: L-Homocysteine <=> L-Cystathionine. O-Acetyl-L-serine + L-Homocysteine <=> L-Cystathionine + Acetate (R10305, EC 2.5.1.134). Catalysed by cystathionine beta-synthase (O-acetyl-L-serine): cysM (BCQ_4157).
Step 6: L-Cystathionine <=> L-Cysteine. L-Cystathionine + H2O <=> L-Cysteine + Ammonia + 2-Oxobutanoate (R01001, EC 4.4.1.1). Catalysed by cystathionine gamma-lyase / homocysteine desulfhydrase: metC (BCQ_4156).

Reaction sequence 28:
Step 1: IMP <=> Xanthosine 5'-phosphate. IMP + NAD+ + H2O <=> Xanthosine 5'-phosphate + NADH + H+ (R01130, EC 1.1.1.205). Catalysed by IMP dehydrogenase: guaB (BCQ_0014).
Step 2: Xanthosine 5'-phosphate <=> GMP. ATP + Xanthosine 5'-phosphate + Ammonia <=> AMP + Diphosphate + GMP (R01230, EC 6.3.5.2). Catalysed by GMP synthase (glutamine-hydrolysing): guaA (BCQ_0299). Alternatively: ATP + Xanthosine 5'-phosphate + L-Glutamine + H2O <=> AMP + Diphosphate + GMP + L-Glutamate (R01231, EC 6.3.5.2). Catalysed by GMP synthase (glutamine-hydrolysing): guaA.
Step 3: GMP <=> GDP. ATP + GMP <=> ADP + GDP (R00332, EC 2.7.4.8). Catalysed by guanylate kinase: gmk (BCQ_3656).
Step 4: GDP <=> GTP. ATP + GDP <=> ADP + GTP (R00330, EC 2.7.4.6). Catalysed by nucleoside-diphosphate kinase: ndk.

Reaction sequence 29:
Step 1: UMP <=> UDP. ATP + UMP <=> ADP + UDP (R00158, EC 2.7.4.22). Catalysed by uridylate kinase: pyrH (BCQ_1810), smbA (BCQ_3610).
Step 2: UDP <=> UTP. ATP + UDP <=> ADP + UTP (R00156, EC 2.7.4.6). Catalysed by nucleoside-diphosphate kinase: ndk.
Step 3: UTP <=> CTP. ATP + UTP + Ammonia <=> ADP + Orthophosphate + CTP (R00571, EC 6.3.4.2). Catalysed by CTP synthase: ctrA (BCQ_5179). Alternatively: ATP + UTP + L-Glutamine + H2O <=> ADP + Orthophosphate + CTP + L-Glutamate (R00573, EC 6.3.4.2). Catalysed by CTP synthase: ctrA.
Step 4: CTP <=> CDP. ATP + CDP <=> ADP + CTP (R00570, EC 2.7.4.6). Catalysed by nucleoside-diphosphate kinase: ndk.

Reaction sequence 30:
Step 1: L-Aspartate <=> Iminoaspartate. L-Aspartate + Oxygen <=> Iminoaspartate + Hydrogen peroxide (R00481, EC 1.4.3.16). Catalysed by L-aspartate oxidase: nadB (BCQ_4218).
Step 2: Iminoaspartate <=> Quinolinate. Quinolinate + 2 H2O + Orthophosphate <=> Iminoaspartate + Glycerone phosphate (R04292, EC 2.5.1.72). Catalysed by quinolinate synthase: nadA (BCQ_4216).
Step 3: Quinolinate <=> Nicotinate D-ribonucleotide. Nicotinate D-ribonucleotide + Diphosphate + CO2 <=> Quinolinate + 5-Phospho-alpha-D-ribose 1-diphosphate (R03348, EC 2.4.2.19). Catalysed by nicotinate-nucleotide pyrophosphorylase (carboxylating): nadC (BCQ_4217).
Step 4: Nicotinate D-ribonucleotide <=> Deamino-NAD+. ATP + Nicotinate D-ribonucleotide <=> Diphosphate + Deamino-NAD+ (R03005, EC 2.7.7.18). Catalysed by nicotinate-nucleotide adenylyltransferase: nadD (BCQ_4118).
Step 5: Deamino-NAD+ <=> NAD+. ATP + Deamino-NAD+ + Ammonia <=> AMP + Diphosphate + NAD+ (R00189, EC 6.3.1.5). Catalysed by NAD+ synthase: nadE (BCQ_1979).

Reaction sequence 31:
Step 1: L-Valine <=> 3-Methyl-2-oxobutanoic acid. Reaction R01214 (ilvE), as in step 5 of reaction sequence 5.
Step 2: 3-Methyl-2-oxobutanoic acid <=> 2-Dehydropantoate. 5,10-Methylenetetrahydrofolate + 3-Methyl-2-oxobutanoic acid + H2O <=> Tetrahydrofolate + 2-Dehydropantoate (R01226, EC 2.1.2.11). Catalysed by 3-methyl-2-oxobutanoate hydroxymethyltransferase: panB (BCQ_1608).
Step 3: 2-Dehydropantoate <=> (R)-Pantoate. (R)-Pantoate + NADP+ <=> 2-Dehydropantoate + NADPH + H+ (R02472, EC 1.1.1.169). Catalysed by 2-dehydropantoate 2-reductase: BCQ_1877, BCQ_3706.
Step 4: New starting compound: L-Aspartate <=> beta-Alanine. L-Aspartate <=> beta-Alanine + CO2 (R00489, EC 4.1.1.11). Catalysed by aspartate 1-decarboxylase: panD (BCQ_1610).
Step 5: (R)-Pantoate + beta-Alanine <=> Pantothenate. ATP + (R)-Pantoate + beta-Alanine <=> AMP + Diphosphate + Pantothenate (R02473, EC 6.3.2.1). Catalysed by pantoate--beta-alanine ligase: panC (BCQ_1609).

Reaction sequence 32:
Step 1: Pantothenate <=> D-4'-Phosphopantothenate. ATP + Pantothenate <=> ADP + D-4'-Phosphopantothenate (R03018, EC 2.7.1.33). Catalysed by type III pantothenate kinase: BCQ_0075; type II pantothenate kinase: BCQ_2736.
Step 2: D-4'-Phosphopantothenate <=> (R)-4'-Phosphopantothenoyl-L-cysteine. CTP + D-4'-Phosphopantothenate + L-Cysteine <=> CMP + Diphosphate + (R)-4'-Phosphopantothenoyl-L-cysteine (R04231, EC 6.3.2.5). Catalysed by phosphopantothenoylcysteine decarboxylase / phosphopantothenate---cysteine ligase: coaBC (BCQ_3654).
Step 3: (R)-4'-Phosphopantothenoyl-L-cysteine <=> Pantetheine 4'-phosphate. (R)-4'-Phosphopantothenoyl-L-cysteine <=> Pantetheine 4'-phosphate + CO2 (R03269, EC 4.1.1.36). Catalysed by phosphopantothenoylcysteine decarboxylase / phosphopantothenate---cysteine ligase: coaBC.
Step 4: Pantetheine 4'-phosphate <=> Dephospho-CoA. ATP + Pantetheine 4'-phosphate <=> Diphosphate + Dephospho-CoA (R03035, EC 2.7.7.3). Catalysed by pantetheine-phosphate adenylyltransferase: coaD (BCQ_3716).
Step 5: Dephospho-CoA <=> CoA. ATP + Dephospho-CoA <=> ADP + CoA (R00130, EC 2.7.1.24). Catalysed by dephospho-CoA kinase: BCQ_4387.

Reaction sequence 33:
Step 1: Pimeloyl-[acyl-carrier protein] <=> 8-Amino-7-oxononanoate. Pimeloyl-[acyl-carrier protein] + L-Alanine <=> 8-Amino-7-oxononanoate + Acyl-carrier protein + CO2 (R10124, EC 2.3.1.47). Catalysed by 8-amino-7-oxononanoate synthase: bioF (BCQ_3907).
Step 2: New starting compound: Pimeloyl-CoA <=> 8-Amino-7-oxononanoate. Pimeloyl-CoA + L-Alanine <=> 8-Amino-7-oxononanoate + CoA + CO2 (R03210, EC 2.3.1.47). Catalysed by 8-amino-7-oxononanoate synthase: bioF.
Step 3: 8-Amino-7-oxononanoate <=> 7,8-Diaminononanoate. S-Adenosyl-L-methionine + 8-Amino-7-oxononanoate <=> S-Adenosyl-4-methylthio-2-oxobutanoate + 7,8-Diaminononanoate (R03231, EC 2.6.1.62). Catalysed by adenosylmethionine---8-amino-7-oxononanoate aminotransferase: bioA (BCQ_3909).
Step 4: 7,8-Diaminononanoate <=> Dethiobiotin. ATP + 7,8-Diaminononanoate + CO2 <=> ADP + Orthophosphate + Dethiobiotin (R03182, EC 6.3.3.3). Catalysed by dethiobiotin synthetase: bioD (BCQ_3908).
Step 5: Dethiobiotin <=> Biotin. Dethiobiotin + Sulfur donor + 2 S-Adenosyl-L-methionine + 2 e- + 2 H+ <=> Biotin + 2 L-Methionine + 2 5'-Deoxyadenosine (R01078, EC 2.8.1.6). Catalysed by biotin synthase: bioB (BCQ_3904).

Reaction sequence 34:
Step 1: GTP <=> (8S)-3',8-Cyclo-7,8-dihydroguanosine 5'-triphosphate. GTP + S-Adenosyl-L-methionine + Reduced acceptor <=> (8S)-3',8-Cyclo-7,8-dihydroguanosine 5'-triphosphate + 5'-Deoxyadenosine + L-Methionine + Acceptor (R09394, EC 4.1.99.22). Catalysed by GTP 3',8-cyclase: moaA (BCQ_2107), narA (BCQ_3363), moaA (BCQ_4540).
Step 2: (8S)-3',8-Cyclo-7,8-dihydroguanosine 5'-triphosphate <=> Precursor Z. (8S)-3',8-Cyclo-7,8-dihydroguanosine 5'-triphosphate + H2O <=> Precursor Z + Diphosphate (R11372, EC 4.6.1.17). Catalysed by cyclic pyranopterin monophosphate synthase: moaC (BCQ_4538).
Step 3: Precursor Z <=> Molybdopterin. Precursor Z + 2 Thiocarboxy-[sulfur-carrier protein] <=> Molybdopterin + 2 Sulfur-carrier protein (R09395, EC 2.8.1.12). Catalysed by molybdopterin synthase catalytic subunit: moaE (BCQ_2110), moaE (BCQ_3359), moaE (BCQ_4533).
Step 4: Molybdopterin <=> Adenylated molybdopterin. ATP + Molybdopterin <=> Diphosphate + Adenylated molybdopterin (R09726, EC 2.7.7.75). Catalysed by molybdopterin adenylyltransferase: mobB (BCQ_4578).
Step 5: Adenylated molybdopterin <=> Molybdoenzyme molybdenum cofactor. Adenylated molybdopterin + Molybdate <=> Molybdoenzyme molybdenum cofactor + AMP + H2O (R09735, EC 2.10.1.1). Catalysed by molybdopterin molybdotransferase: moeA (BCQ_2109), moeA-2 (BCQ_3360), moeA (BCQ_4537).

Reaction sequence 35:
Step 1: IMP <=> N6-(1,2-Dicarboxyethyl)-AMP. GTP + IMP + L-Aspartate <=> GDP + Orthophosphate + N6-(1,2-Dicarboxyethyl)-AMP (R01135, EC 6.3.4.4). Catalysed by adenylosuccinate synthase: purA (BCQ_5317).
Step 2: N6-(1,2-Dicarboxyethyl)-AMP <=> AMP. N6-(1,2-Dicarboxyethyl)-AMP <=> Fumarate + AMP (R01083, EC 4.3.2.2). Catalysed by adenylosuccinate lyase: purB.
Step 3: AMP <=> ADP. ATP + AMP <=> 2 ADP (R00127, EC 2.7.4.3). Catalysed by adenylate kinase: adk (BCQ_0144).
Step 4: ADP <=> ATP. ATP + NDP <=> ADP + Nucleoside triphosphate (R00331, EC 2.7.4.6). Catalysed by nucleoside-diphosphate kinase: ndk.

Reaction sequence 36:
Step 1: L-Arginine <=> Agmatine. L-Arginine <=> Agmatine + CO2 (R00566, EC 4.1.1.19). Catalysed by arginine decarboxylase: cad (BCQ_3751).
Step 2: Agmatine <=> Putrescine. Agmatine + H2O <=> Putrescine + Urea (R01157, EC 3.5.3.11). Catalysed by agmatinase: speB (BCQ_5209).
Step 3: New starting compound: S-Adenosyl-L-methionine <=> S-Adenosylmethioninamine. Reaction R00178 (speD), as in step 2 of reaction sequence 7.
Step 4: S-Adenosylmethioninamine + Putrescine <=> Spermidine. Reaction R01920 (speE), as in step 3 of reaction sequence 7.

Reaction sequence 37:
Step 1: Tetrahydrofolate <=> 5,10-Methylenetetrahydrofolate. 5,10-Methylenetetrahydrofolate + Glycine + H2O <=> Tetrahydrofolate + L-Serine (R00945, EC 2.1.2.1). Catalysed by glycine hydroxymethyltransferase: glyA (BCQ_5156).
Step 2: 5,10-Methylenetetrahydrofolate <=> 5,10-Methenyltetrahydrofolate. 5,10-Methylenetetrahydrofolate + NADP+ <=> 5,10-Methenyltetrahydrofolate + NADPH (R01220, EC 1.5.1.5). Catalysed by methylenetetrahydrofolate dehydrogenase (NADP+) / methenyltetrahydrofolate cyclohydrolase: folD (BCQ_3967).
Step 3: 5,10-Methenyltetrahydrofolate <=> 10-Formyltetrahydrofolate. 5,10-Methenyltetrahydrofolate + H2O <=> 10-Formyltetrahydrofolate + H+ (R01655, EC 3.5.4.9). Catalysed by methylenetetrahydrofolate dehydrogenase (NADP+) / methenyltetrahydrofolate cyclohydrolase: folD.
Step 4: 10-Formyltetrahydrofolate <=> Tetrahydrofolate. Tetrahydrofolate + Formate + ATP <=> ADP + Orthophosphate + 10-Formyltetrahydrofolate (R00943, EC 6.3.4.3). Catalysed by formate--tetrahydrofolate ligase: fhs (BCQ_2085).

Reaction sequence 38 (genes listed for only part of it):
Step 1: L-Histidine <=> Urocanate. L-Histidine <=> Urocanate + Ammonia (R01168, EC 4.3.1.3). Catalysed by histidine ammonia-lyase: hutH (BCQ_3452).
Step 2: Urocanate <=> 4-Imidazolone-5-propanoate. 4-Imidazolone-5-propanoate <=> Urocanate + H2O (R02914, EC 4.2.1.49). Catalysed by urocanate hydratase: hutU (BCQ_3451).
Step 3: 4-Imidazolone-5-propanoate <=> N-Formimino-L-glutamate. 4-Imidazolone-5-propanoate + H2O <=> N-Formimino-L-glutamate (R02288, EC 3.5.2.7). Catalysed by imidazolonepropionase: hutI (BCQ_3450).
Step 4: N-Formimino-L-glutamate <=> N-Formyl-L-glutamate. Reaction R02286. No gene is listed for this step.
Step 5: N-Formyl-L-glutamate <=> L-Glutamate. Reaction R00525. No gene is listed for this step.
  Alternative to steps 4-5: N-Formimino-L-glutamate <=> L-Glutamate. N-Formimino-L-glutamate + H2O <=> L-Glutamate + Formamide (R02285, EC 3.5.3.8). Catalysed by formiminoglutamase: hutG (BCQ_3449).

Reaction sequence 39:
Step 1: Glycine + Lipoylprotein <=> [Protein]-S8-aminomethyldihydrolipoyllysine + CO2 (R03425, EC 1.4.4.2). Catalysed by glycine cleavage system P protein (glycine dehydrogenase) subunit 1: yqhJ (BCQ_4011); glycine cleavage system P protein (glycine dehydrogenase) subunit 2: yqhK (BCQ_4010).
Step 2: [Protein]-S8-aminomethyldihydrolipoyllysine + Tetrahydrofolate <=> Dihydrolipoylprotein + 5,10-Methylenetetrahydrofolate + Ammonia (R04125, EC 2.1.2.10). Catalysed by glycine cleavage system T protein (aminomethyltransferase): gcvT (BCQ_4012).
Step 3: Dihydrolipoylprotein <=> Lipoylprotein. Dihydrolipoylprotein + NAD+ <=> Lipoylprotein + NADH + H+ (R03815, EC 1.8.1.4). Catalysed by dihydrolipoyl dehydrogenase: acoL, pdhD, bfmbC.
Step 4: From the substrate of step 2: Glycine + Tetrahydrofolate <=> Ammonia + 5,10-Methylenetetrahydrofolate. Glycine + Tetrahydrofolate + NAD+ <=> 5,10-Methylenetetrahydrofolate + Ammonia + CO2 + NADH + H+ (R01221, EC 1.4.1.27). Catalysed by glycine cleavage system P protein (glycine dehydrogenase) subunit 1: yqhJ; glycine cleavage system P protein (glycine dehydrogenase) subunit 2: yqhK; dihydrolipoyl dehydrogenase: acoL, pdhD, bfmbC; glycine cleavage system T protein (aminomethyltransferase): gcvT; glycine cleavage system H protein: gcvH (BCQ_4808).

Reaction sequence 40:
Step 1: 3-Methyl-2-oxobutanoic acid + Acetyl-CoA <=> alpha-Isopropylmalate. alpha-Isopropylmalate + CoA <=> Acetyl-CoA + 3-Methyl-2-oxobutanoic acid + H2O (R01213, EC 2.3.3.13). Catalysed by 2-isopropylmalate synthase: leuA (BCQ_1473).
Step 2: alpha-Isopropylmalate => (2R,3S)-3-Isopropylmalate. alpha-Isopropylmalate <=> 2-Isopropylmaleate + H2O (R03968, EC 4.2.1.33). Catalysed by 3-isopropylmalate/(R)-2-methylmalate dehydratase large subunit: leuC (BCQ_1475); 3-isopropylmalate/(R)-2-methylmalate dehydratase small subunit: leuD (BCQ_1476). Then: (2R,3S)-3-Isopropylmalate <=> 2-Isopropylmaleate + H2O (R04001, EC 4.2.1.33). Catalysed by 3-isopropylmalate/(R)-2-methylmalate dehydratase large subunit: leuC; 3-isopropylmalate/(R)-2-methylmalate dehydratase small subunit: leuD.
Step 3: (2R,3S)-3-Isopropylmalate <=> 4-Methyl-2-oxopentanoate. (2R,3S)-3-Isopropylmalate + NAD+ <=> (2S)-2-Isopropyl-3-oxosuccinate + NADH + H+ (R04426, EC 1.1.1.85). Catalysed by 3-isopropylmalate dehydrogenase: leuB (BCQ_1474). Then: 4-Methyl-2-oxopentanoate + CO2 <=> (2S)-2-Isopropyl-3-oxosuccinate (R01652). Non-enzymatic.

Reaction sequence 41 (genes listed for only part of it):
Step 1: Acetyl-CoA <=> Malonyl-CoA. ATP + Acetyl-CoA + HCO3- <=> ADP + Orthophosphate + Malonyl-CoA (R00742, EC 6.4.1.2). Catalysed by acetyl-CoA carboxylase, biotin carboxylase subunit: pcc (BCQ_2426), accC (BCQ_3970); acetyl-CoA carboxylase carboxyl transferase subunit alpha: accA (BCQ_4404); acetyl-CoA carboxylase carboxyl transferase subunit beta: accD (BCQ_4405); acetyl-CoA carboxylase biotin carboxyl carrier protein: accB (BCQ_2427), accB (BCQ_3971).
Step 2: Malonyl-CoA <=> Malonyl-[acyl-carrier protein]. Malonyl-CoA + Acyl-carrier protein <=> CoA + Malonyl-[acyl-carrier protein] (R01626, EC 2.3.1.39). Catalysed by [acyl-carrier-protein] S-malonyltransferase: fabD (BCQ_3637).
Step 3: From the substrate of step 1: Acetyl-CoA <=> Acetyl-[acyl-carrier protein]. Reaction R01624. No gene is listed for this step.
Step 4: Acetyl-[acyl-carrier protein] + Malonyl-[acyl-carrier protein] <=> Acetoacetyl-[acp]. Reaction R04355 (fabF), as in step 1 of reaction sequence 1.
  Alternative to steps 3-4: Acetyl-CoA + Malonyl-[acyl-carrier protein] <=> Acetoacetyl-[acp]. Acetyl-CoA + Malonyl-[acyl-carrier protein] <=> Acetoacetyl-[acp] + CoA + CO2 (R10707, EC 2.3.1.180). Catalysed by 3-oxoacyl-[acyl-carrier-protein] synthase III: fabH (BCQ_1240), BCQ_1835.

Reaction sequence 42:
Step 1: D-Glucose 1-phosphate <=> dTDP-glucose. dTTP + D-Glucose 1-phosphate <=> Diphosphate + dTDP-glucose (R02328, EC 2.7.7.24). Catalysed by glucose-1-phosphate thymidylyltransferase: rfbA (BCQ_1280).
Step 2: dTDP-glucose <=> dTDP-4-oxo-6-deoxy-D-glucose. dTDP-glucose <=> dTDP-4-oxo-6-deoxy-D-glucose + H2O (R06513, EC 4.2.1.46). Catalysed by dTDP-glucose 4,6-dehydratase: rfbB (BCQ_1282).
Step 3: dTDP-4-oxo-6-deoxy-D-glucose <=> dTDP-4-dehydro-beta-L-rhamnose (R06514, EC 5.1.3.13). Catalysed by dTDP-4-dehydrorhamnose 3,5-epimerase: rfbC (BCQ_1281).
Step 4: dTDP-4-dehydro-beta-L-rhamnose <=> dTDP-L-rhamnose. dTDP-L-rhamnose + NADP+ <=> dTDP-4-dehydro-beta-L-rhamnose + NADPH + H+ (R02777, EC 1.1.1.133). Catalysed by dTDP-4-dehydrorhamnose reductase: rfbD (BCQ_1283).

Reaction sequence 43 (genes listed for only part of it):
Step 1: D-Glucose 1-phosphate <=> UDP-glucose. UTP + D-Glucose 1-phosphate <=> Diphosphate + UDP-glucose (R00289, EC 2.7.7.9). Catalysed by UTP--glucose-1-phosphate uridylyltransferase: gtaB (BCQ_4740), gtaB (BCQ_5112).
Step 2: UDP-glucose <=> Amylose. Reaction R00292. No gene is listed for this step.
Step 3: From the substrate of step 1: D-Glucose 1-phosphate <=> ADP-glucose. ATP + D-Glucose 1-phosphate <=> Diphosphate + ADP-glucose (R00948, EC 2.7.7.27). Catalysed by glucose-1-phosphate adenylyltransferase: glgD (BCQ_4683), glgC (BCQ_4684).
Step 4: ADP-glucose <=> Amylose. ADP-glucose + Amylose <=> ADP + Amylose (R02421, EC 2.4.1.21). Catalysed by starch synthase: glgA (BCQ_4682).
Step 5: Amylose <=> Starch (R02110, EC 2.4.1.18). Catalysed by 1,4-alpha-glucan branching enzyme: glgB (BCQ_4685).

Reaction sequence 44:
Step 1: L-Ornithine <=> L-Glutamate 5-semialdehyde. L-Ornithine + 2-Oxoglutarate <=> L-Glutamate 5-semialdehyde + L-Glutamate (R00667, EC 2.6.1.13). Catalysed by ornithine--oxo-acid transaminase: rocD (BCQ_1211).
Step 2: L-Glutamate 5-semialdehyde <=> (S)-1-Pyrroline-5-carboxylate. L-Glutamate 5-semialdehyde <=> (S)-1-Pyrroline-5-carboxylate + H2O (R03314). Non-enzymatic.
Step 3: (S)-1-Pyrroline-5-carboxylate <=> L-Proline. L-Proline + NAD+ <=> (S)-1-Pyrroline-5-carboxylate + NADH + H+ (R01248, EC 1.5.1.2). Catalysed by pyrroline-5-carboxylate reductase: proC (BCQ_0220), proC (BCQ_2811), proC (BCQ_2949), proC (BCQ_3926). Alternatively: L-Proline + NADP+ <=> (S)-1-Pyrroline-5-carboxylate + NADPH + H+ (R01251, EC 1.5.1.2). Catalysed by pyrroline-5-carboxylate reductase: proC.
Step 4: L-Proline <=> (S)-1-Pyrroline-5-carboxylate. L-Proline + Quinone <=> (S)-1-Pyrroline-5-carboxylate + Hydroquinone (R01253, EC 1.5.5.2). Catalysed by proline dehydrogenase: putA (BCQ_0325), putA (BCQ_4829).

Reaction sequence 45:
Step 1: 5-(2-Hydroxyethyl)-4-methylthiazole <=> 4-Methyl-5-(2-phosphooxyethyl)thiazole. ATP + 5-(2-Hydroxyethyl)-4-methylthiazole <=> ADP + 4-Methyl-5-(2-phosphooxyethyl)thiazole (R04448, EC 2.7.1.50). Catalysed by hydroxyethylthiazole kinase: thiM (BCQ_0461).
Step 2: New starting compound: 4-Amino-5-hydroxymethyl-2-methylpyrimidine <=> 4-Amino-2-methyl-5-(phosphooxymethyl)pyrimidine. ATP + 4-Amino-5-hydroxymethyl-2-methylpyrimidine <=> ADP + 4-Amino-2-methyl-5-(phosphooxymethyl)pyrimidine (R03471, EC 2.7.1.49). Catalysed by hydroxymethylpyrimidine/phosphomethylpyrimidine kinase: thiD (BCQ_0825).
Step 3: 4-Amino-2-methyl-5-(phosphooxymethyl)pyrimidine <=> 4-Amino-5-hydroxymethyl-2-methylpyrimidine diphosphate. ATP + 4-Amino-2-methyl-5-(phosphooxymethyl)pyrimidine <=> ADP + 4-Amino-5-hydroxymethyl-2-methylpyrimidine diphosphate (R04509, EC 2.7.4.7). Catalysed by hydroxymethylpyrimidine/phosphomethylpyrimidine kinase: thiD.
Step 4: 4-Amino-5-hydroxymethyl-2-methylpyrimidine diphosphate + 4-Methyl-5-(2-phosphooxyethyl)thiazole <=> Thiamin monophosphate. 4-Amino-5-hydroxymethyl-2-methylpyrimidine diphosphate + 4-Methyl-5-(2-phosphooxyethyl)thiazole <=> Diphosphate + Thiamin monophosphate (R03223, EC 2.5.1.3). Catalysed by thiamine-phosphate pyrophosphorylase: thiE (BCQ_0462).

Reaction sequence 46:
Step 1: Dimethylallyl diphosphate + Isopentenyl diphosphate <=> Geranyl diphosphate. Dimethylallyl diphosphate + Isopentenyl diphosphate <=> Diphosphate + Geranyl diphosphate (R01658, EC 2.5.1.1). Catalysed by geranylgeranyl diphosphate synthase, type II: ispA (BCQ_3964).
Step 2: Geranyl diphosphate + Isopentenyl diphosphate <=> trans,trans-Farnesyl diphosphate. Geranyl diphosphate + Isopentenyl diphosphate <=> Diphosphate + trans,trans-Farnesyl diphosphate (R02003, EC 2.5.1.10). Catalysed by geranylgeranyl diphosphate synthase, type II: ispA.
Step 3: trans,trans-Farnesyl diphosphate + Isopentenyl diphosphate <=> Geranylgeranyl diphosphate. trans,trans-Farnesyl diphosphate + Isopentenyl diphosphate <=> Diphosphate + Geranylgeranyl diphosphate (R02061, EC 2.5.1.29). Catalysed by geranylgeranyl diphosphate synthase, type II: ispA.

Reaction sequence 47:
Step 1: L-Glutamate <=> L-Glutamyl 5-phosphate. ATP + L-Glutamate <=> ADP + L-Glutamyl 5-phosphate (R00239, EC 2.7.2.11). Catalysed by glutamate 5-kinase: proB (BCQ_2810).
Step 2: L-Glutamyl 5-phosphate <=> L-Glutamate 5-semialdehyde. L-Glutamate 5-semialdehyde + Orthophosphate + NADP+ <=> L-Glutamyl 5-phosphate + NADPH + H+ (R03313, EC 1.2.1.41). Catalysed by glutamate-5-semialdehyde dehydrogenase: proA (BCQ_2809).

The pathway described above: Metabolic pathways - Bacillus cereus Q1
KEGG pathway bcq01100
